Cysteine and methionine metabolism in Capnocytophaga canimorsus (strain 5)
Subsystem of Path2Models BMID000000140855, a genome-scale metabolic model of Capnocytophaga canimorsus (strain 5). It holds 29 reactions and 32 genes.
The model assigns no subsystems; reactions are grouped by the KEGG pathway of their KEGG reaction, so a group may be only a fragment of its pathway. Arrows are two-way because the pipeline did not curate directions.

reaction | equation | compartment | EC | gene rule | PMID
MNXR1363_i: L-serine hydro-lyase (adding homocysteine; L-cystathionine-forming) | H2O + L-cystathionine dizwitterion ⇌ homocysteine zwitterion + L-serine | intracellular | 4.2.1.22 | Ccan_10000 | -
MNXR1361_i: L-cystathionine L-homocysteine-lyase (deaminating; pyruvate-forming) | H2O + L-cystathionine dizwitterion ⇌ homocysteine zwitterion + NH4(+) + pyruvate | intracellular | 4.4.1.8 | Ccan_08860 or MetaCyc_GH4O_912_MONOMER | -
MNXR7613_i: 5-Methyltetrahydropteroyltri-L-glutamate:L-homocysteine S-methyltransferase | homocysteine zwitterion + 5-methyltetrahydropteroyltri-L-glutamate(4-) ⇌ tetrahydropteroyltri-L-glutamate(4-) + L-methionine zwitterion | intracellular | 2.1.1.14 | Ccan_04280 or MetaCyc_GH4O_437_MONOMER | -
MNXR3487_i: ATP:L-methionine S-adenosyltransferase | H2O + ATP + L-methionine zwitterion ⇌ diphosphate(3-) + S-adenosyl-L-methionine + phosphate | intracellular | 2.5.1.6 | Ccan_20490 | -
MNXR59724_i: S-Adenosyl-L-methionine:DNA (cytosine-5-)-methyltransferase | H(+) + a DNA 5-methylcytosine + S-adenosyl-L-homocysteine ⇌ DNA-Cytosines + S-adenosyl-L-methionine | intracellular | 2.1.1.37 | Ccan_00330 or Ccan_06200 or MetaCyc_GH4O_33_MONOMER or MetaCyc_GH4O_638_MONOMER | -
MNXR2929_i: S-Adenosyl-L-methionine:L-homocysteine S-methyltransferase | H(+) + S-adenosyl-L-homocysteine + L-methionine zwitterion ⇌ homocysteine zwitterion + S-adenosyl-L-methionine | intracellular | 2.1.1.-, 2.1.1.10 | Ccan_04280 | -
MNXR4623_i: S-(5-deoxy-D-ribos-5-yl)-L-homocysteine homocysteine-lyase [(4S)-4,5-dihydroxypentan-2,3-dione-forming] | homocysteine zwitterion + (S)-4,5-dihydroxypentane-2,3-dione ⇌ S-(5-deoxy-D-ribos-5-yl)-L-homocysteine zwitterion | intracellular | 4.4.1.21 | Ccan_17230 or MetaCyc_GH4O_1774_MONOMER | -
MNXR579_i: S-Adenosyl-L-homocysteine homocysteinylribohydrolase | adenine + S-(5-deoxy-D-ribos-5-yl)-L-homocysteine zwitterion ⇌ S-adenosyl-L-homocysteine + H2O | intracellular | 3.2.2.9 | Ccan_20040 or MetaCyc_GH4O_2058_MONOMER | -
MNXR30666_i: O-acetyl-L-homoserine:hydrogen sulfide S-(3-amino-3-carboxypropyl)transferase | O-acetyl-L-homoserine zwitterion + hydrogen sulfide ⇌ homocysteine zwitterion + acetate | intracellular | 2.5.1.49, 4.2.99.10, 4.2.99.8 | Ccan_19550 or MetaCyc_GH4O_2007_MONOMER | -
MNXR14935_i: O-acetyl-L-homoserine acetate-lyase (L-homocysteine forming) | H(+) + thioredoxin + trioxidosulfanidosulfate(1-) + O-acetyl-L-homoserine zwitterion ⇌ homocysteine zwitterion + thioredoxin disulfide + acetate + HSO(3)(-) | intracellular | 2.5.1.49 | Ccan_19550 | -
MNXR1354_i: O3-Acetyl-L-serine acetate-lyase (adding hydrogen sulfide) | H(+) + S-sulfo-L-cysteine + acetate ⇌ trioxidosulfanidosulfate(1-) + O-acetyl-L-serine zwitterion | intracellular | 2.5.1.47, 2.5.1.48 | MetaCyc_GH4O_1029_MONOMER or MetaCyc_GH4O_2007_MONOMER | -
MNXR4808_i: acetyl-CoA:L-serine O-acetyltransferase | CoA + O-acetyl-L-serine zwitterion ⇌ acetyl-CoA(4-) + L-serine | intracellular | 2.3.1.30 | - | -
MNXR3046_i: Acetyl-CoA:L-homoserine O-acetyltransferase | CoA + O-acetyl-L-homoserine zwitterion ⇌ acetyl-CoA(4-) + L-homoserine zwitterion | intracellular | 2.3.1.31 | Ccan_19530 or MetaCyc_GH4O_2005_MONOMER or MetaCyc_GH4O_2006_MONOMER | -
MNXR3044_i: L-Homoserine:NAD+ oxidoreductase | H(+) + NADH(2-) + L-aspartate 4-semialdehyde ⇌ L-homoserine zwitterion + NAD(+) | intracellular | 1.1.1.3 | Ccan_19520 | -
MNXR3045_i: L-homoserine:NADP+ oxidoreductase | H(+) + L-aspartate 4-semialdehyde + NADPH ⇌ L-homoserine zwitterion + NADP(+) | intracellular | 1.1.1.3 | Ccan_19520 or MetaCyc_GH4O_2004_MONOMER | -
MNXR832_i: L-Aspartate-4-semialdehyde:NADP+ oxidoreductase (phosphorylating) | H(+) + 4-phosphonato-L-aspartic acid(2-) + NADPH ⇌ L-aspartate 4-semialdehyde + NADP(+) + phosphate | intracellular | 1.2.1.11 | Ccan_04720 or MetaCyc_GH4O_481_MONOMER | -
MNXR4815_i: L-Serine hydro-lyase | 2-aminoacrylic acid + H2O ⇌ L-serine | intracellular | 4.3.1.17 | Ccan_05320 | -
MNXR30965_i: O3-acetyl-L-serine:hydrogen-sulfide 2-amino-2-carboxyethyltransferase | acetate + L-cysteine zwitterion ⇌ O-acetyl-L-serine zwitterion + hydrogen sulfide | intracellular | 2.5.1.47, 2.5.1.49, 2.5.1.65, 4.2.99.8 | MetaCyc_GH4O_1029_MONOMER or MetaCyc_GH4O_2007_MONOMER | -
MNXR32753_i: L-Cysteine hydrogen-sulfide-lyase (deaminating; pyruvate-forming) | H2O + L-cysteine zwitterion ⇌ H(+) + NH4(+) + pyruvate + hydrogen sulfide | intracellular | 4.1.99.1, 4.4.1.1, 4.4.1.8 | Ccan_08860 | -
MNXR1351_i: L-Cystine L-Cysteine-lyase (deaminating) | H2O + L-cystine zwitterion ⇌ NH4(+) + pyruvate + 3-disulfanyl-L-alanine zwitterion | intracellular | 4.4.1.1, 4.4.1.8 | Ccan_08860 | -
MNXR3495_i: 5-Methyltetrahydrofolate:L-homocysteine S-methyltransferase | L-methionine zwitterion + (6S)-5,6,7,8-tetrahydrofolate ⇌ homocysteine zwitterion + 5-methyltetrahydrofolate(2-) | intracellular | 2.1.1.13, 2.1.1.14 | Ccan_04280 | -
MNXR949_i: Trimethylaminoacetate:L-homosysteine S-methyltransferase | homocysteine zwitterion + betaine ⇌ N,N-dimethylglycine zwitterion + L-methionine zwitterion | intracellular | 2.1.1.5 | Ccan_04280 | -
MNXR861_i: ATP:L-aspartate 4-phosphotransferase | ATP + L-aspartate(1-) ⇌ 4-phosphonato-L-aspartic acid(2-) + ADP | intracellular | 2.7.2.4 | Ccan_13560 or Ccan_19520 or MetaCyc_GH4O_204_MONOMER or MetaCyc_GH4O_1394_MONOMER | -
MNXR55735_i: Methylthioadenosine methylthioribohydrolase | adenine + 5-S-methyl-5-thio-alpha-D-ribofuranose ⇌ 5'-S-methyl-5'-thioadenosine + H2O | intracellular | 3.2.2.16, 3.2.2.9 | Ccan_20040 | -
MNXR31786_i: L-cysteate:2-oxoglutarate aminotransferase | 2-oxoglutarate + L-cysteate(1-) ⇌ 3-sulfonatopyruvate(2-) + L-glutamate | intracellular | 2.6.1.1 | Ccan_13360 or Ccan_18440 or MetaCyc_GH4O_1373_MONOMER or MetaCyc_GH4O_1895_MONOMER | -
MNXR54915_i: 3-sulfino-L-alanine:2-oxoglutarate aminotransferase | 2-oxoglutarate + 3-sulfino-L-alanine ⇌ 3-sulfinyl-pyruvate + L-glutamate | intracellular | 2.6.1.-, 2.6.1.1 | Ccan_13360 or Ccan_18440 | -
MNXR30967_i: L-Cysteine:2-oxoglutarate aminotransferase | 2-oxoglutarate + L-cysteine zwitterion ⇌ 3-mercaptopyruvate + L-glutamate | intracellular | 2.6.1.1, 2.6.1.3 | Ccan_13360 or Ccan_18440 | -
MNXR1357_i: L-cysteine:2-oxoglutarate aminotransferase | 2-oxoglutarate + L-cysteine zwitterion ⇌ 3-mercaptopyruvate + glutamate(1-) | intracellular | 2.6.1.1 | Ccan_13360 or Ccan_18440 | -
MNXR4843_i: O-Succinyl-L-homoserine succinate-lyase (adding cysteine) | H(+) + succinate(2-) + L-cystathionine dizwitterion ⇌ L-cysteine zwitterion + O-succinyl-L-homoserinate(1-) | intracellular | 2.5.1.48, 4.2.99.9 | MetaCyc_GH4O_2007_MONOMER | -

Genes: Ccan_10000, Ccan_13560, Ccan_19520, MetaCyc_GH4O_204_MONOMER, MetaCyc_GH4O_1394_MONOMER, Ccan_04720, MetaCyc_GH4O_481_MONOMER, MetaCyc_GH4O_2004_MONOMER, Ccan_20040, Ccan_08860, MetaCyc_GH4O_912_MONOMER, Ccan_04280, MetaCyc_GH4O_437_MONOMER, Ccan_20490, Ccan_00330, Ccan_06200, MetaCyc_GH4O_33_MONOMER, MetaCyc_GH4O_638_MONOMER, Ccan_17230, MetaCyc_GH4O_1774_MONOMER, MetaCyc_GH4O_2058_MONOMER, Ccan_05320, Ccan_13360, Ccan_18440, MetaCyc_GH4O_1373_MONOMER, MetaCyc_GH4O_1895_MONOMER, Ccan_19530, MetaCyc_GH4O_2005_MONOMER, MetaCyc_GH4O_2006_MONOMER, Ccan_19550, MetaCyc_GH4O_2007_MONOMER, MetaCyc_GH4O_1029_MONOMER